Arnold2014 (HAHerrmann/FluxSamplingComparison): serine synthesis
Organism: Arabidopsis thaliana
3 reactions and 6 genes.

reaction | equation | compartment | EC | gene rule | PMID
PGADH_h: PGA dehydrogenase | 3-Phosphoglycerate + Nicotinamide adenine dinucleotide ⇌ H+, proton + Nicotinamide adenine dinucleotide - reduced + 3-Phosphohydroxypyruvate | chloroplast | 1.1.1.95 | AT3G19480 or EDA9 or PGDH | -
PSerAT_h: PSer aminotransferase | Glutamate + 3-Phosphohydroxypyruvate → alpha-Ketoglutarate, 2-Oxoglutarate + O-Phosphoserine | chloroplast | 2.6.1.52 | PSAT or AT2G17630 | -
PSerP_h: PSer phosphatase | H2O, water + O-Phosphoserine → Orthophosphate + Serine | chloroplast | 3.1.3.3 | PSP | -

Genes: AT3G19480, EDA9, PGDH, PSAT, AT2G17630, PSP